168.12 (emmamglass/PATHGENN): Riboflavin metabolism
Organism: Treponema pallidum subsp. pertenue
3 reactions and 3 genes.
The model file names no subsystems; reactions are grouped by the subsystem or pathway that their identifiers have in BiGG, VMH, KEGG or MetaCyc, so a group may be only a fragment of its pathway.
Identifiers like tpa:TP_0888 are KEGG genes, often of other species, which seem to stand in for this genome's matching genes.

1. ATP:riboflavin 5'-phosphotransferase, EC 2.7.1.26
   Riboflavin + ATP <=> FMN + ADP  (cytosol)
   Genes: tpa:TP_0888 or sbr:SY1_23010

2. ATP:FMN adenylyltransferase, EC 2.7.7.2
   ATP + FMN => PPi + FAD  (cytosol)
   Genes: tpa:TP_0888 or sbr:SY1_23010

3. 5-amino-6-(5-phosphoribitylamino)uracil phosphatase, EC 3.1.3.-, 3.1.3.104
   5-Amino-6--5-phosphoribitylaminouracil + H2O => 4--1-D-Ribitylamino-5-aminouracil + Phosphate  (cytosol)
   Genes: bao:BAMF_3424